Brevundimonas-naejangsanensis (paromita98/RECONSTRUCTION-OF-GENOME-SCALE-METABOLIC-MODEL): thyroid hormone biosynthesis
Organism: Brevundimonas naejangsanensis
5 reactions and 1 gene.

reaction | equation | compartment | EC | gene rule | PMID
rxn02022_c0: Iodide:hydrogen-peroxide oxidoreductase | 2 H+ + H2O2 + 2 I- ⇌ 2 H2O + I2 | cytosol | 1.11.1.8 | NZ_CP032707_1_2351855_2347509 | -
rxn06409_c0: Iodide:hydrogen-peroxide oxidoreductase | H+ + 3-Iodo-L-tyrosine + HI ⇌ L-Tyrosine + I2 | cytosol | 1.11.1.8 | NZ_CP032707_1_2351855_2347509 | -
rxn06542_c0: Iodide:hydrogen-peroxide oxidoreductase | H+ + L-Diiodotyrosine + HI ⇌ I2 + 3-Iodo-L-tyrosine | cytosol | 1.11.1.8 | NZ_CP032707_1_2351855_2347509 | -
rxn02779_c0: Iodide:hydrogen-peroxide oxidoreductase | H2O2 + L-Diiodotyrosine + 3-Iodo-L-tyrosine → 2 H2O + Dehydroalanine + T3 | cytosol | 1.11.1.8 | NZ_CP032707_1_2351855_2347509 | -
rxn02295_c0: Iodide:hydrogen-peroxide oxidoreductase | H2O2 + 2 L-Diiodotyrosine → 2 H2O + Dehydroalanine + T4 | cytosol | 1.11.1.8 | NZ_CP032707_1_2351855_2347509 | -